One subsystem of bin19.mdl (vicru93/Community-scale-metabolic-modelling-in-AD), a genome-scale metabolic model of an organism or community that the file does not name: 10 reactions and 17 genes.
The model file names no subsystems; reactions are grouped by the subsystem or pathway that their identifiers have in BiGG, VMH, KEGG or MetaCyc, so a group may be only a fragment of its pathway.

- ATP + meso-2,6-Diaminopimelate + UDP-N-acetylmuramoyl-L-alanyl-D-glutamate => ADP + Phosphate + H+ + UDP-N-acetylmuramoyl-L-alanyl-D-gamma-glutamyl-meso-2-6-diaminopimelate in the cytosol. UDP-N-acetylmuramoyl-L-alanyl-D-glutamate:(L)-meso-2,6-diaminoheptanedioate gamma-ligase (ADP-forming) (EC 6.3.2.13), encoded by bin19.fa_assembly.RAST.CDS.1103_mRNA and bin19.fa_assembly.RAST.CDS.1103. Rhea 23679, 23677; KEGG R02788; MetaNetX MNXR107722, MNXR138890.
- ATP + Ala-Ala + UDP-N-acetylmuramoyl-L-alanyl-D-gamma-glutamyl-meso-2-6-diaminopimelate => ADP + Phosphate + H+ + UDP-N-acetylmuramoyl-L-alanyl-D-glutamyl-6-carboxy-L-lysyl-D-alanyl- D-alanine in the cytosol. UDP-N-acetylmuramoyl-L-alanyl-D-glutamyl-meso-2,6-diaminoheptanedioate:D-alanyl-D-alanine ligase(ADP-forming) (EC 6.3.2.10, 6.3.2.15), encoded by bin19.fa_assembly.RAST.CDS.981_mRNA and bin19.fa_assembly.RAST.CDS.981 and bin19.fa_assembly.RAST.CDS.629. Rhea 28377, 28375; KEGG R04617; MetaNetX MNXR139294.
- H2O + NADP + meso-2,6-Diaminopimelate <=> NADPH + NH3 + H+ + L-2-Amino-6-oxopimelate in the cytosol. meso-2,6-diaminoheptanedioate:NADP+ oxidoreductase (deaminating) (EC 1.4.1.16), encoded by bin19.fa_assembly.RAST.CDS.927 and bin19.fa_assembly.RAST.CDS.927_mRNA. Rhea 13564; KEGG R02755; MetaNetX MNXR107706.
- L-2-Amino-6-oxopimelate => H2O + H+ + tetrahydrodipicolinate in the cytosol. rxn03012 (EC 3.5.99.-), no gene assigned. Rhea 24800, 24798; KEGG R04336; MetaNetX MNXR139271, MNXR108820.
- NADP + tetrahydrodipicolinate <=> NADPH + H+ + Dihydrodipicolinate in the cytosol. 2,3,4,5-Tetrahydrodipicolinate:NADP+ oxidoreductase (EC 1.3.1.26), encoded by bin19.fa_assembly.RAST.CDS.366 and bin19.fa_assembly.RAST.CDS.366_mRNA. Rhea 35334; KEGG R04199; MetaNetX MNXR142020, MNXR139260.
- H2O + NADP + tetrahydrodipicolinate <=> NADPH + H+ + (2S,4S)-4-Hydroxy-2,3,4,5-tetrahydrodipicolinate in the cytosol. 2,3,4,5-tetrahydrodipicolinate:NADP+ 4-oxidoreductase, encoded by bin19.fa_assembly.RAST.CDS.366 and bin19.fa_assembly.RAST.CDS.366_mRNA. KEGG R04199.
- H2O + NAD + tetrahydrodipicolinate <=> NADH + H+ + (2S,4S)-4-Hydroxy-2,3,4,5-tetrahydrodipicolinate in the cytosol. 2,3,4,5-tetrahydrodipicolinate:NAD+ 4-oxidoreductase (EC 1.17.1.8), encoded by bin19.fa_assembly.RAST.CDS.366 and bin19.fa_assembly.RAST.CDS.366_mRNA. KEGG R04198.
- H+ + meso-2,6-Diaminopimelate => CO2 + L-Lysine in the cytosol. meso-2,6-diaminoheptanedioate carboxy-lyase (L-lysine-forming) (EC 4.1.1.20), encoded by bin19.fa_assembly.RAST.CDS.1242_mRNA and bin19.fa_assembly.RAST.CDS.1242. Rhea 15102, 15104; KEGG R00451; MetaNetX MNXR97141.
- H2O + N-Succinyl-L-2,6-diaminopimelate <=> Succinate + LL-2,6-Diaminopimelate in the cytosol. N-Succinyl-LL-2,6-diaminoheptanedioate amidohydrolase (EC 3.5.1.18), encoded by bin19.fa_assembly.RAST.CDS.105_mRNA and bin19.fa_assembly.RAST.CDS.884_mRNA and bin19.fa_assembly.RAST.CDS.884 and bin19.fa_assembly.RAST.CDS.105. Rhea 22611; KEGG R02734; MetaNetX MNXR104300.
- Pyruvate + L-Aspartate4-semialdehyde => H2O + H+ + (2S,4S)-4-Hydroxy-2,3,4,5-tetrahydrodipicolinate in the cytosol. L-aspartate-4-semialdehyde hydro-lyase [adding pyruvate and cyclizing; (2S,4S)-4-hydroxy-2,3,4,5-tetrahydrodipicolinate-forming] (EC 4.3.3.7), encoded by bin19.fa_assembly.RAST.CDS.1226 and bin19.fa_assembly.RAST.CDS.1226_mRNA. KEGG R10147; MetaNetX MNXR113514.

Subsystem: Lysine biosynthesis